Reactions with no subsystem in Lactiplantibacillus plantarum (part 1 of 2)
Subsystem of Lactobacillus plantarum strain KP (Tjmoutinho/Lactobacillus), a genome-scale metabolic model of Lactiplantibacillus plantarum. It holds 288 reactions and 251 genes.

- H2O + N-Acyl-L-aspartate ⇌ L-Aspartate + Carboxylic acid in the cytosol. N-Acyl-L-aspartate amidohydrolase (EC 3.5.1.15), encoded by 1590_._287_._peg_._1618.
- H2O + gly-asp-L ⇌ Glycine + L-Aspartate in the cytosol. aminopeptidase (EC 3.4.13.18), encoded by 1590_._287_._peg_._466 or 1590_._287_._peg_._2436.
- H2O + Gly-Phe ⇌ Glycine + L-Phenylalanine in the cytosol. Gly-Phe aminopeptidase (EC 3.4.11.2), encoded by 1590_._287_._peg_._466 or 1590_._287_._peg_._2436.
- H2O + L-alanylglycine ⇌ Glycine + L-Alanine in the cytosol. aminopeptidase (EC 3.4.13.18), encoded by 1590_._287_._peg_._466 or 1590_._287_._peg_._2436.
- H2O + Gly-Tyr ⇌ Glycine + L-Tyrosine in the cytosol. Gly-Try aminopeptidase (EC 3.4.11.2), encoded by 1590_._287_._peg_._466 or 1590_._287_._peg_._2436.
- H2O + Gly-Gln ⇌ Glycine + L-Glutamine in the cytosol. aminopeptidase (EC 3.4.13.18), encoded by 1590_._287_._peg_._466 or 1590_._287_._peg_._2436.
- H2O + Gly-Cys ⇌ Glycine + L-Cysteine in the cytosol. Gly-Cys aminopeptidase (EC 3.4.11.2), encoded by 1590_._287_._peg_._466 or 1590_._287_._peg_._2436.
- H2O + gly-glu-L ⇌ L-Glutamate + Glycine in the cytosol. methionyl aminopeptidase, encoded by 1590_._287_._peg_._466 or 1590_._287_._peg_._2436.
- ATP + L-Glutamate + 10-Formyltetrahydrofolate → ADP + Phosphate + H+ + 10-Formyl-THF-L-glutamate in the cytosol. 10-Formyltetrahydrofolate:L-glutamate ligase (ADP-forming) (EC 6.3.2.12, 6.3.2.17), encoded by (1590_._287_._peg_._1029 or 1590_._287_._peg_._1984) and (1590_._287_._peg_._1029 or 1590_._287_._peg_._1984).
- H2O + ala-L-glu-L ⇌ L-Glutamate + L-Alanine in the cytosol. methionyl aminopeptidase, encoded by 1590_._287_._peg_._466 or 1590_._287_._peg_._2436.
- 2-Oxoglutarate + 4-Hydroxy-L-glutamate ⇌ L-Glutamate + 4-Hydroxy-2-oxoglutarate in the cytosol. 4-Hydroxy-L-glutamate:2-oxoglutarate aminotransferase (EC 2.6.1.23), encoded by 1590_._287_._peg_._1562 or 1590_._287_._peg_._1563 or 1590_._287_._peg_._2569 or 1590_._287_._peg_._2747 or 1590_._287_._peg_._2749 or 1590_._287_._peg_._2901 or 1590_._287_._peg_._3319.
- ATP + L-Glutamate + H+ ⇌ ADP + L-Glutamyl 1-phosphate in the cytosol. ATP:L-glutamate 1-phosphotransferase (EC 2.7.2.13), encoded by 1590_._287_._peg_._3394.
- 41.2914 ATP + 0.00793966 NAD + 0.00793966 NADP + 0.00793966 CoA + 0.00793966 FAD + 0.00793966 Pyridoxal phosphate + 0.00793966 S-Adenosyl-L-methionine + 0.261005 L-Glutamate + 0.00793966 Heme + 0.00793966 Mn2+ + 0.409331 Glycine + 0.00793966 Zn2+ + 0.267561 L-Alanine + 0.0424026 GTP + 0.323695 L-Lysine + 0.148326 L-Aspartate + 0.00793966 GSH + 0.00793966 Sulfate + 0.193398 L-Arginine + 0.0261242 CTP + 0.261005 L-Glutamine + 0.216753 L-Serine + 0.00793966 TPP + 0.00793966 Cu2+ + 0.113498 L-Methionine + 0.0282247 UTP + 0.00793966 Ca2+ + 0.0544956 L-Tryptophan + 0.176189 L-Phenylalanine + 41.257 H+ + 0.11104 L-Tyrosine + 0.056954 L-Cysteine + 0.00793966 Tetrahydrofolate + 0.00793966 Cl- + 0.34746 L-Leucine + 0.0150204 dATP + 0.00793966 Putrescine + 0.0819482 L-Histidine + 0.161028 L-Proline + 0.148326 L-Asparagine + 0.00793966 Co2+ + 0.307716 L-Valine + 0.186842 L-Threonine + 0.00793966 Calomide + 0.00793966 10-Formyltetrahydrofolate + 0.00793966 K+ + 0.00793966 Riboflavin + 0.0118546 dGTP + 0.00793966 Mg + 0.00793966 Spermidine + 0.270429 L-Isoleucine + 0.00793966 5-Methyltetrahydrofolate + 0.0118546 dCTP + 0.0150204 TTP + 0.00793966 Siroheme + 0.00180606 Bactoprenyl diphosphate + 0.00793966 Fe2+ + 0.00793966 fe3 + 0.00180606 tcam + 0.00793966 ACP + 0.00793966 2-Demethylmenaquinone 8 + 0.00793966 Menaquinone 8 + 0.00858713 phosphatidylethanolamine dioctadecanoyl + 0.00858713 Phosphatidylglycerol dioctadecanoyl + 0.00793966 Ubiquinone-8 + 0.00180606 Peptidoglycan polymer (n subunits) + 0.00180606 glycerol teichoic acid (n=45), linked, unsubstituted + 0.00180606 glycerol teichoic acid (n=45), linked, D-ala substituted + 0.00180606 glycerol teichoic acid (n=45), linked, glucose substituted + 0.00858713 Diisoheptadecanoylphosphatidylethanolamine + 0.00858713 Dianteisoheptadecanoylphosphatidylethanolamine + 0.00858713 Diisoheptadecanoylphosphatidylglycerol + 0.00858713 Dianteisoheptadecanoylphosphatidylglycerol + 0.00180606 Stearoyllipoteichoic acid (n=24), linked, unsubstituted + 0.00180606 Isoheptadecanoyllipoteichoic acid (n=24), linked, unsubstituted + 0.00180606 Anteisoheptadecanoyllipoteichoic acid (n=24), linked, unsubstituted + 0.00180606 Stearoyllipoteichoic acid (n=24), linked, glucose substituted + 0.00180606 Isoheptadecanoyllipoteichoic acid (n=24), linked, glucose substituted + 0.00180606 Anteisoheptadecanoyllipoteichoic acid (n=24), linked, glucose substituted + 0.00180606 Stearoyllipoteichoic acid (n=24), linked, N-acetyl-D-glucosamine + 0.00180606 Isoheptadecanoyllipoteichoic acid (n=24), linked, N-acetyl-D-glucosamine + 0.00180606 Anteisoheptadecanoyllipoteichoic acid (n=24), linked, N-acetyl-D-glucosamine + 0.00180606 Stearoyllipoteichoic acid (n=24), linked, D-alanine substituted + 0.00180606 Isoheptadecanoyllipoteichoic acid (n=24), linked, D-alanine substituted + 0.00180606 Anteisoheptadecanoyllipoteichoic acid (n=24), linked, D-alanine substituted + 0.00858713 Stearoylcardiolipin (B. subtilis) + 0.00858713 Isoheptadecanoylcardiolipin (B. subtilis) + 0.00858713 Anteisoheptadecanoylcardiolipin (B. subtilis) + Protein biosynthesis + DNA replication + RNA transcription → 45.354 H2O + 41.257 ADP + 41.2491 Phosphate + 0.184896 PPi + 0.00793966 Dimethylbenzimidazole + 0.00793966 Cobinamide + Biomass + 0.00793966 apo-ACP + 0.00722423 Peptidoglycan polymer (n-1 subunits) in the cytosol. GramPositiveBiomass auto biomass, no gene assigned.
- Prenol-45n teichoic acid-glucose substituted + Peptidoglycan polymer (n-1 subunits) ⇌ H+ + Undecaprenylphosphate + glycerol teichoic acid (n=45), linked, glucose substituted in the cytosol. Teichoic acid (glucose substituted) export (EC 3.6.3.40), encoded by 1590_._287_._peg_._386 and 1590_._287_._peg_._387.
- Prenol-45n teichoic acid + Peptidoglycan polymer (n-1 subunits) ⇌ H+ + Undecaprenylphosphate + glycerol teichoic acid (n=45), linked, unsubstituted in the cytosol. Teichoic acid (unsubstituted) export (EC 3.6.3.40), encoded by 1590_._287_._peg_._386 and 1590_._287_._peg_._387.
- Prenol-45n teichoic acid-alanine substituted + Peptidoglycan polymer (n-1 subunits) ⇌ H+ + Undecaprenylphosphate + glycerol teichoic acid (n=45), linked, D-ala substituted in the cytosol. Teichoic acid (D-alanine substituted) export (EC 3.6.3.40), encoded by 1590_._287_._peg_._386 and 1590_._287_._peg_._387.
- Undecaprenyl-diphospho-N-acetylmuramoyl--N-acetylglucosamine-L-ala-D-glu-meso-2-6-diaminopimeloyl-D-ala-D-ala + Peptidoglycan polymer (n-1 subunits) ⇌ Bactoprenyl diphosphate + Peptidoglycan polymer (n subunits) in the cytosol. Peptidoglycan subunit synthesis, encoded by 1590_._287_._peg_._2580 or 1590_._287_._peg_._2744.
- H2O + ala-L-Thr-L ⇌ L-Alanine + L-Threonine in the cytosol. methionyl aminopeptidase, encoded by 1590_._287_._peg_._466 or 1590_._287_._peg_._2436.
- H2O + Ala-Gln ⇌ L-Alanine + L-Glutamine in the cytosol. aminopeptidase (EC 3.4.13.18), encoded by 1590_._287_._peg_._466 or 1590_._287_._peg_._2436.
- H2O + ala-L-asp-L ⇌ L-Alanine + L-Aspartate in the cytosol. aminopeptidase (EC 3.4.13.18), encoded by 1590_._287_._peg_._466 or 1590_._287_._peg_._2436.
- H2O + Ala-His ⇌ L-Alanine + L-Histidine in the cytosol. aminopeptidase (EC 3.4.13.18), encoded by 1590_._287_._peg_._466 or 1590_._287_._peg_._2436.
- H2O + H+ + met-L-ala-L ⇌ L-Alanine + L-Methionine in the cytosol. methionyl aminopeptidase, encoded by 1590_._287_._peg_._466 or 1590_._287_._peg_._2436.
- H2O + Gly-Met ⇌ Glycine + L-Methionine in the cytosol. aminopeptidase (EC 3.4.13.18), encoded by 1590_._287_._peg_._466 or 1590_._287_._peg_._2436.
- H2O + Gly-Leu ⇌ Glycine + L-Leucine in the cytosol. Gly-Leu aminopeptidase (EC 3.4.11.2), encoded by 1590_._287_._peg_._466 or 1590_._287_._peg_._2436.
- H2O + Glycodeoxycholate ⇌ Glycine + Deoxycholate in the cytosol. Glycodeoxycholate amidohydrolase (EC 3.5.1.24), encoded by 1590_._287_._peg_._2263.
- H2O + gly-asn-L ⇌ Glycine + L-Asparagine in the cytosol. methionyl aminopeptidase, encoded by 1590_._287_._peg_._466 or 1590_._287_._peg_._2436.
- H2O + Taurodeoxycholate ⇌ Taurine + Deoxycholate in the cytosol. Taurodeoxycholate amidohydrolase (EC 3.5.1.24), encoded by 1590_._287_._peg_._2263.
- H2O + 2 NAD + L-Histidinol ⇌ 2 NADH + 3 H+ + L-Histidine in the cytosol. L-Histidinol:NAD+ oxidoreductase (EC 1.1.1.23), encoded by 1590_._287_._peg_._1660.
- ATP + L-Tyrosine + L-Cysteine + 1-deoxy-D-xylulose5-phosphate → H2O + CO2 + PPi + AMP + L-Alanine + 2 H+ + 4-Methyl-5--2-phosphoethyl-thiazole + 4-Hydroxy-benzylalcohol in the cytosol. thiazole phosphate synthesis, encoded by 1590_._287_._peg_._2108.
- Succinate + H+ + Cystathionine ⇌ L-Cysteine + O-Succinyl-L-homoserine in the cytosol. O-Succinyl-L-homoserine succinate-lyase (adding cysteine) (EC 2.5.1.48), encoded by 1590_._287_._peg_._1603.
- H2O + O-Acylcarnitine ⇌ Carboxylic acid + H+ + Carnitine in the cytosol. O-Acylcarnitine acylhydrolase (EC 3.1.1.28), encoded by 1590_._287_._peg_._2072.
- H2O + Amide ⇌ NH3 + Carboxylic acid in the cytosol. rxn07056 (EC 3.5.1.1, 3.5.1.12, 3.5.1.19), encoded by 1590_._287_._peg_._1651 or 1590_._287_._peg_._632 or 1590_._287_._peg_._853 or 1590_._287_._peg_._978.
- 24 UDP-glucose + Palmitoyllipoteichoic acid (n=24), linked, unsubstituted ⇌ 24 UDP + Palmitoyllipoteichoic acid (n=24), linked, glucose substituted in the cytosol. palmitoyl-lipoteichoic acid synthesis (n=24), linked, glucose substituted (EC 2.4.1.52), encoded by 1590_._287_._peg_._2880 or 1590_._287_._peg_._2881 or 1590_._287_._peg_._2882 or 1590_._287_._peg_._2887.
- CoA + Myristoyl-ACP ⇌ Myristoyl-CoA + ACP in the cytosol. [Acyl-carrier-protein] acetyltransferase, encoded by 1590_._287_._peg_._2507.
- CoA + H+ + Octodecanoyl-ACP ⇌ strcoa + ACP in the cytosol. stearyl-ACP:[acyl-carrier-protein] transferase (EC 2.3.1.3), encoded by 1590_._287_._peg_._2507.
- CoA + 2 H+ + 13-methyl-tetra-decanoyl-ACP ⇌ fa3coa + ACP in the cytosol. 13-methyl-tetra-decanoyl-ACP:[acyl-carrier-protein] transferase (EC 2.3.1.0), encoded by 1590_._287_._peg_._2507.
- 2-Methylbutyryl-CoA + ACP ⇌ CoA + H+ + 2-methylbutyryl-ACP in the cytosol. 2-methylbutanoyl-CoA:[acyl-carrier-protein] transferase (EC 2.3.1.0), encoded by 1590_._287_._peg_._2507.
- Malonyl-acyl-carrierprotein- + 2-methylbutyryl-ACP → CO2 + ACP + 4-methyl-3-oxo-hexanoyl-ACP in the cytosol. 4-methyl-3-oxo-hexanoyl-ACP:malonyl-[acyl-carrier-protein] C-acyltransferase (decarboxylating) (EC 2.3.1.0), encoded by (1590_._287_._peg_._179 or 1590_._287_._peg_._2505) and 1590_._287_._peg_._2509.
- Isobutyryl-CoA + ACP ⇌ CoA + H+ + isobutyryl-ACP in the cytosol. 2-methylpropionyl-CoA:[acyl-carrier-protein] transferase (EC 2.3.1.0), encoded by 1590_._287_._peg_._2507.
- Malonyl-acyl-carrierprotein- + isobutyryl-ACP → CO2 + ACP + 4-methyl-3-oxo-pentanoyl-ACP in the cytosol. 2-methylpropionyl-ACP:malonyl-[acyl-carrier-protein] C-acyltransferase (decarboxylating) (EC 2.3.1.0), encoded by (1590_._287_._peg_._179 or 1590_._287_._peg_._2505) and 1590_._287_._peg_._2509.
- CoA + 2 H+ + 14-methyl-hexa-decanoyl-ACP ⇌ fa12coa + ACP in the cytosol. 14-methyl-hexa-decanoyl-ACP:[acyl-carrier-protein] transferase (EC 2.3.1.0), encoded by 1590_._287_._peg_._2507.
- Glycerol-3-phosphate + fa12coa → CoA + 1-anteisoheptadecanoyl-sn-glycerol 3-phosphate in the cytosol. anteisoheptadecanoyl-glycerol-3-phosphate O-acyltransferase (EC 2.3.1.15), no gene assigned.
- fa12coa + 1-anteisoheptadecanoyl-sn-glycerol 3-phosphate → CoA + H+ + 1,2-dianteisoheptadecanoyl-sn-glycerol 3-phosphate in the cytosol. anteisoheptadecanoyl-1-acylglycerol-3-phosphate O-acyltransferase (EC 2.3.1.51), no gene assigned.
- CTP + 1,2-dianteisoheptadecanoyl-sn-glycerol 3-phosphate ⇌ PPi + H+ + CDP-1,2-dianteisoheptadecanoylglycerol in the cytosol. anteisoheptadecanoyl-phosphatidate cytidylyltransferase (EC 2.7.7.41), encoded by 1590_._287_._peg_._2221.
- Glycerol-3-phosphate + CDP-1,2-dianteisoheptadecanoylglycerol ⇌ CMP + Dianteisoheptadecanoylphosphatidylglycerophosphate in the cytosol. anteisoheptadecanoyl-CDPdiacylglycerol:sn-glycerol-3-phosphate 3-phosphatidyltransferase (EC 2.7.8.5), encoded by 1590_._287_._peg_._1999.
- H2O + Dianteisoheptadecanoylphosphatidylglycerophosphate → Phosphate + H+ + Dianteisoheptadecanoylphosphatidylglycerol in the cytosol. anteisoheptadecanoyl-Phosphatidylglycerophosphate phosphohydrolase (EC 3.1.3.27), no gene assigned.
- 2 Dianteisoheptadecanoylphosphatidylglycerol → Glycerol + Anteisoheptadecanoylcardiolipin (B. subtilis) in the cytosol. anteisoheptadecanoyl-cardiolipin synthase, no gene assigned.
- H2O + Glycerophosphoglycerol ⇌ H+ + Glycerol-3-phosphate + Glycerol in the cytosol. Glycerophosphodiester phosphodiesterase (Glycerophosphoglycerol) (EC 3.1.4.46), encoded by 1590_._287_._peg_._1643 or 1590_._287_._peg_._2421 or 1590_._287_._peg_._2864.
- Glycerol-3-phosphate + CDP-1,2-diisopentadecanoylglycerol ⇌ CMP + Diisopentadecanoylphosphatidylglycerophosphate in the cytosol. isopentadecanoyl-CDPdiacylglycerol:sn-glycerol-3-phosphate 3-phosphatidyltransferase (EC 2.7.8.5), encoded by 1590_._287_._peg_._1999.
- Glycerol-3-phosphate + CDP-1,2-dianteisopentadecanoylglycerol ⇌ CMP + Dianteisopentadecanoylphosphatidylglycerophosphate in the cytosol. anteisopentadecanoyl-CDPdiacylglycerol:sn-glycerol-3-phosphate 3-phosphatidyltransferase (EC 2.7.8.5), encoded by 1590_._287_._peg_._1999.
- Glycerol-3-phosphate + CDP-1,2-dihexadecanoylglycerol ⇌ CMP + Phosphatidylglycerophosphate dihexadecanoyl in the cytosol. Phosphatidylglycerol synthase (n-C16:0) (EC 2.7.8.5), encoded by 1590_._287_._peg_._1999.
- Glycerol-3-phosphate + CDP-1,2-dioctadec-11-enoylglycerol ⇌ CMP + Phosphatidylglycerophosphate dioctadec-11-enoyl in the cytosol. Phosphatidylglycerol synthase (n-C18:1) (EC 2.7.8.5), encoded by 1590_._287_._peg_._1999.
- Glycerol-3-phosphate + CDP-1,2-diisohexadecanoylglycerol ⇌ CMP + Diisohexadecanoylphosphatidylglycerophosphate in the cytosol. isohexadecanoyl-CDPdiacylglycerol:sn-glycerol-3-phosphate 3-phosphatidyltransferase (EC 2.7.8.5), encoded by 1590_._287_._peg_._1999.
- Glycerol-3-phosphate + CDP-1,2-dioctadecanoylglycerol ⇌ CMP + Phosphatidylglycerophosphate dioctadecanoyl in the cytosol. Phosphatidylglycerol synthase (n-C18:0) (EC 2.7.8.5), encoded by 1590_._287_._peg_._1999.
- Glycerol-3-phosphate + CDP-1,2-ditetradec-7-enoylglycerol ⇌ CMP + Phosphatidylglycerophosphate ditetradec-7-enoyl in the cytosol. Phosphatidylglycerol synthase (n-C14:1) (EC 2.7.8.5), encoded by 1590_._287_._peg_._1999.
- Glycerol-3-phosphate + CDP-1,2-ditetradecanoylglycerol ⇌ CMP + Phosphatidylglycerophosphate ditetradecanoyl in the cytosol. Phosphatidylglycerol synthase (n-C14:0) (EC 2.7.8.5), encoded by 1590_._287_._peg_._1999.
- Glycerol-3-phosphate + CDP-1,2-diisoheptadecanoylglycerol ⇌ CMP + Diisoheptadecanoylphosphatidylglycerophosphate in the cytosol. isoheptadecanoyl-CDPdiacylglycerol:sn-glycerol-3-phosphate 3-phosphatidyltransferase (EC 2.7.8.5), encoded by 1590_._287_._peg_._1999.
- H2O + Diisoheptadecanoylphosphatidylglycerophosphate → Phosphate + H+ + Diisoheptadecanoylphosphatidylglycerol in the cytosol. isoheptadecanoyl-Phosphatidylglycerophosphate phosphohydrolase (EC 3.1.3.27), no gene assigned.
- 2 Diisoheptadecanoylphosphatidylglycerol → Glycerol + Isoheptadecanoylcardiolipin (B. subtilis) in the cytosol. isoheptadecanoyl-cardiolipin synthase, no gene assigned.
- Glycerol-3-phosphate + CDP-1,2-diisotetradecanoylglycerol ⇌ CMP + Diisotetradecanoylphosphatidylglycerophosphate in the cytosol. isotetradecanoyl-CDPdiacylglycerol:sn-glycerol-3-phosphate 3-phosphatidyltransferase (EC 2.7.8.5), encoded by 1590_._287_._peg_._1999.
- Glycerol-3-phosphate + CDP-1,2-didodecanoylglycerol ⇌ CMP + Phosphatidylglycerophosphate didodecanoyl in the cytosol. Phosphatidylglycerol synthase (n-C12:0) (EC 2.7.8.5), encoded by 1590_._287_._peg_._1999.
- Glycerol-3-phosphate + CDP-1,2-dihexadec-9-enoylglycerol ⇌ CMP + Phosphatidylglycerophosphate dihexadec-9-enoyl in the cytosol. Phosphatidylglycerol synthase (n-C16:1) (EC 2.7.8.5), encoded by 1590_._287_._peg_._1999.
- Glycerol-3-phosphate + fa11coa → CoA + 1-isoheptadecanoyl-sn-glycerol 3-phosphate in the cytosol. isoheptadecanoyl-glycerol-3-phosphate O-acyltransferase (EC 2.3.1.15), no gene assigned.
- fa11coa + 1-isoheptadecanoyl-sn-glycerol 3-phosphate → CoA + H+ + 1,2-diisoheptadecanoyl-sn-glycerol 3-phosphate in the cytosol. isoheptadecanoyl-1-acylglycerol-3-phosphate O-acyltransferase (EC 2.3.1.51), no gene assigned.
- CTP + 1,2-diisoheptadecanoyl-sn-glycerol 3-phosphate ⇌ PPi + H+ + CDP-1,2-diisoheptadecanoylglycerol in the cytosol. isoheptadecanoyl-phosphatidate cytidylyltransferase (EC 2.7.7.41), encoded by 1590_._287_._peg_._2221.
- L-Serine + CDP-1,2-diisoheptadecanoylglycerol → CMP + 2 H+ + Diisoheptadecanoylphosphatidylserine in the cytosol. isoheptadecanoyl-CDPdiacylglycerol-serine O-phosphatidyltransferase (EC 2.7.8.8), no gene assigned.
- 2 H+ + Diisoheptadecanoylphosphatidylserine → CO2 + Diisoheptadecanoylphosphatidylethanolamine in the cytosol. isoheptadecanoyl-phosphatidylserine decarboxylase (EC 4.1.1.65), no gene assigned.
- H2O + 1,2-diisoheptadecanoyl-sn-glycerol 3-phosphate → Phosphate + H+ + 1,2-Diisoheptadecanoyl-sn-glycerol in the cytosol. isoheptadecanoyl-phosphatidic acid phosphatase (EC 3.1.3.4), no gene assigned.
- UDP-glucose + 1,2-Diisoheptadecanoyl-sn-glycerol → UDP + Monoglucosyl-1,2 diisoheptadecanoylglycerol in the cytosol. isoheptadecanoyl-UDP-glucosyltransferase (monoglucosyl), no gene assigned.
- UDP-glucose + Monoglucosyl-1,2 diisoheptadecanoylglycerol → UDP + Diglucosyl-1,2 diisoheptadecanoylglycerol in the cytosol. isoheptadecanoyl-UDP-glucosyltransferase (diglucosyl), no gene assigned.
- 24 CDPglycerol + Diglucosyl-1,2 diisoheptadecanoylglycerol → 24 CMP + 24 H+ + Isoheptadecanoyllipoteichoic acid (n=24), linked, unsubstituted in the cytosol. isoheptadecanoyl-lipoteichoic acid synthesis (n=24), linked, unsubstituted (EC 2.7.8.12), no gene assigned.
- 24 UDP-glucose + Isoheptadecanoyllipoteichoic acid (n=24), linked, unsubstituted ⇌ 24 UDP + Isoheptadecanoyllipoteichoic acid (n=24), linked, glucose substituted in the cytosol. isoheptadecanoyl-lipoteichoic acid synthesis (n=24), linked, glucose substituted (EC 2.4.1.52), encoded by 1590_._287_._peg_._2880 or 1590_._287_._peg_._2881 or 1590_._287_._peg_._2882 or 1590_._287_._peg_._2887.
- 24 ATP + 24 D-Alanine + Isoheptadecanoyllipoteichoic acid (n=24), linked, unsubstituted → 24 PPi + 24 AMP + 48 H+ + Isoheptadecanoyllipoteichoic acid (n=24), linked, D-alanine substituted in the cytosol. isoheptadecanoyl-lipoteichoic acid synthesis (n=24), unlinked, D-alanine substituted, encoded by 1590_._287_._peg_._2251.
- 24 UDP-N-acetylglucosamine + Isoheptadecanoyllipoteichoic acid (n=24), linked, unsubstituted → 24 UDP + Isoheptadecanoyllipoteichoic acid (n=24), linked, N-acetyl-D-glucosamine in the cytosol. isoheptadecanoyl-lipoteichoic acid synthesis (n=24), linked, N-acetylglucosamine substituted (EC 2.7.8.-), no gene assigned.
- 2 H+ + Glycerol-3-phosphate + ocdca → H2O + 2-octadecanoyl-sn-glycerol 3-phosphate in the cytosol. Lysophospholipase L2 (2-acylglycerophosphotidate, n-C18:0) (EC 3.1.1.5), no gene assigned.
- H+ + ocdca + 2-octadecanoyl-sn-glycerol 3-phosphate → H2O + 1,2-dioctadecanoyl-sn-glycerol 3-phosphate in the cytosol. Phospholipase A1 (phosphatidate, n-C18:0) (periplasm) (EC 3.1.1.32), no gene assigned.
- CTP + 1,2-dioctadecanoyl-sn-glycerol 3-phosphate ⇌ PPi + H+ + CDP-1,2-dioctadecanoylglycerol in the cytosol. CDP-diacylglycerol synthetase (n-C18:0) (EC 2.7.7.41), encoded by 1590_._287_._peg_._2221.
- H2O + 1,2-dioctadecanoyl-sn-glycerol 3-phosphate → Phosphate + H+ + 1,2-Diacyl-sn-glycerol dioctadecanoyl in the cytosol. Phosphatidate phosphatase (n-C18:0) (EC 3.1.3.4), no gene assigned.
- UDP-glucose + 1,2-Diacyl-sn-glycerol dioctadecanoyl → UDP + Monoglucosyl-1,2 distearoylglycerol in the cytosol. stearoyl-UDP-glucosyltransferase (monoglucosyl), no gene assigned.
- UDP-glucose + Monoglucosyl-1,2 distearoylglycerol → UDP + Diglucosyl-1,2 distearoylglycerol in the cytosol. stearoyl-UDP-glucosyltransferase (diglucosyl), no gene assigned.
- 24 CDPglycerol + Diglucosyl-1,2 distearoylglycerol → 24 CMP + 24 H+ + Stearoyllipoteichoic acid (n=24), linked, unsubstituted in the cytosol. stearoyl-lipoteichoic acid synthesis (n=24), linked, unsubstituted (EC 2.7.8.12), no gene assigned.
- 24 UDP-glucose + Stearoyllipoteichoic acid (n=24), linked, unsubstituted ⇌ 24 UDP + Stearoyllipoteichoic acid (n=24), linked, glucose substituted in the cytosol. stearoyl-lipoteichoic acid synthesis (n=24), linked, glucose substituted (EC 2.4.1.52), encoded by 1590_._287_._peg_._2880 or 1590_._287_._peg_._2881 or 1590_._287_._peg_._2882 or 1590_._287_._peg_._2887.
- 24 ATP + 24 D-Alanine + Stearoyllipoteichoic acid (n=24), linked, unsubstituted → 24 PPi + 24 AMP + 48 H+ + Stearoyllipoteichoic acid (n=24), linked, D-alanine substituted in the cytosol. stearoyl-lipoteichoic acid synthesis (n=24), unlinked, D-alanine substituted, encoded by 1590_._287_._peg_._2251.
- 24 UDP-N-acetylglucosamine + Stearoyllipoteichoic acid (n=24), linked, unsubstituted → 24 UDP + Stearoyllipoteichoic acid (n=24), linked, N-acetyl-D-glucosamine in the cytosol. stearoyl-lipoteichoic acid synthesis (n=24), linked, N-acetylglucosamine substituted (EC 2.7.8.-), no gene assigned.
- L-Serine + CDP-1,2-dianteisoheptadecanoylglycerol → CMP + 2 H+ + Dianteisoheptadecanoylphosphatidylserine in the cytosol. anteisoheptadecanoyl-CDPdiacylglycerol-serine O-phosphatidyltransferase (EC 2.7.8.8), no gene assigned.
- 2 H+ + Dianteisoheptadecanoylphosphatidylserine → CO2 + Dianteisoheptadecanoylphosphatidylethanolamine in the cytosol. anteisoheptadecanoyl-phosphatidylserine decarboxylase (EC 4.1.1.65), no gene assigned.
- H2O + 1,2-dianteisoheptadecanoyl-sn-glycerol 3-phosphate → Phosphate + H+ + 1,2-Dianteisoheptadecanoyl-sn-glycerol in the cytosol. anteisoheptadecanoyl-phosphatidic acid phosphatase (EC 3.1.3.4), no gene assigned.
- UDP-glucose + 1,2-Dianteisoheptadecanoyl-sn-glycerol → UDP + Monoglucosyl-1,2 dianteisoheptadecanoylglycerol in the cytosol. anteisoheptadecanoyl-UDP-glucosyltransferase (monoglucosyl), no gene assigned.
- UDP-glucose + Monoglucosyl-1,2 dianteisoheptadecanoylglycerol → UDP + Diglucosyl-1,2 dianteisoheptadecanoylglycerol in the cytosol. anteisoheptadecanoyl-UDP-glucosyltransferase (diglucosyl), no gene assigned.
- 24 CDPglycerol + Diglucosyl-1,2 dianteisoheptadecanoylglycerol → 24 CMP + 24 H+ + Anteisoheptadecanoyllipoteichoic acid (n=24), linked, unsubstituted in the cytosol. anteisoheptadecanoyl-lipoteichoic acid synthesis (n=24), linked, unsubstituted (EC 2.7.8.12), no gene assigned.
- 24 UDP-glucose + Anteisoheptadecanoyllipoteichoic acid (n=24), linked, unsubstituted ⇌ 24 UDP + Anteisoheptadecanoyllipoteichoic acid (n=24), linked, glucose substituted in the cytosol. anteisoheptadecanoyl-lipoteichoic acid synthesis (n=24), linked, glucose substituted (EC 2.4.1.52), encoded by 1590_._287_._peg_._2880 or 1590_._287_._peg_._2881 or 1590_._287_._peg_._2882 or 1590_._287_._peg_._2887.
- 24 ATP + 24 D-Alanine + Anteisoheptadecanoyllipoteichoic acid (n=24), linked, unsubstituted → 24 PPi + 24 AMP + 48 H+ + Anteisoheptadecanoyllipoteichoic acid (n=24), linked, D-alanine substituted in the cytosol. anteisoheptadecanoyl-lipoteichoic acid synthesis (n=24), unlinked, D-alanine substituted, encoded by 1590_._287_._peg_._2251.
- 24 UDP-N-acetylglucosamine + Anteisoheptadecanoyllipoteichoic acid (n=24), linked, unsubstituted → 24 UDP + Anteisoheptadecanoyllipoteichoic acid (n=24), linked, N-acetyl-D-glucosamine in the cytosol. anteisoheptadecanoyl-lipoteichoic acid synthesis (n=24), linked, N-acetylglucosamine substituted (EC 2.7.8.-), no gene assigned.
- CoA + 2 H+ + 12-methyl-tetra-decanoyl-ACP ⇌ fa4coa + ACP in the cytosol. 12-methyl-tetra-decanoyl-ACP:[acyl-carrier-protein] transferase (EC 2.3.1.0), encoded by 1590_._287_._peg_._2507.
- CoA + 2 H+ + 12-methyl-tridecanoyl-ACP ⇌ fa1coa + ACP in the cytosol. 12-methyl-tridecanoyl-ACP:[acyl-carrier-protein] transferase (EC 2.3.1.0), encoded by 1590_._287_._peg_._2507.
- CoA + 2 H+ + 15-methyl-hexa-decanoyl-ACP ⇌ fa11coa + ACP in the cytosol. 15-methyl-hexa-decanoyl-ACP:[acyl-carrier-protein] transferase (EC 2.3.1.0), encoded by 1590_._287_._peg_._2507.
- CoA + 2 H+ + 14-methyl-pentadecanoyl-ACP ⇌ fa6coa + ACP in the cytosol. 14-methyl-pentadecanoyl-ACP:[acyl-carrier-protein] transferase (EC 2.3.1.0), encoded by 1590_._287_._peg_._2507.
- Isovaleryl-CoA + ACP ⇌ CoA + H+ + isovaleryl-ACP in the cytosol. 3-methylbutanoyl-CoA:[acyl-carrier-protein] transferase (EC 2.3.1.0), encoded by 1590_._287_._peg_._2507.
- Malonyl-acyl-carrierprotein- + isovaleryl-ACP → CO2 + ACP + 5-methyl-3-oxo-hexanoyl-ACP in the cytosol. 3-methylbutanoyl-ACP:malonyl-[acyl-carrier-protein] C-acyltransferase (decarboxylating) (EC 2.3.1.0), encoded by (1590_._287_._peg_._179 or 1590_._287_._peg_._2505) and 1590_._287_._peg_._2509.
- NADPH + H+ + 5-methyl-3-oxo-hexanoyl-ACP → NADP + 5-methyl-3-hydroxy-hexanoyl-ACP in the cytosol. 5-methyl-3-oxo-hexanoyl-ACP:NADP+ oxidoreductase (EC 1.1.1.0), no gene assigned.
- 5-methyl-3-hydroxy-hexanoyl-ACP → H2O + 5-methyl-trans-hex-2-enoyl-ACP in the cytosol. 5-methyl-3-hydroxy-hexanoyl-ACP hydro-lyase (EC 4.2.1.0), no gene assigned.
- NADH + H+ + 5-methyl-trans-hex-2-enoyl-ACP → NAD + 5-methyl-hexanoyl-ACP in the cytosol. 5-methyl-trans-hex-2-enoyl-ACP:NAD+ oxidoreductase (A-specific) (EC 1.3.1.0), encoded by 1590_._287_._peg_._2515.
- Malonyl-acyl-carrierprotein- + 5-methyl-hexanoyl-ACP → CO2 + ACP + 7-methyl-3-oxo-octanoyl-ACP in the cytosol. 5-methyl-hexanoyl-ACP:malonyl-[acyl-carrier-protein] C-acyltransferase (decarboxylating) (EC 2.3.1.0), encoded by (1590_._287_._peg_._179 or 1590_._287_._peg_._2505) and 1590_._287_._peg_._2509.
- NADPH + H+ + 7-methyl-3-oxo-octanoyl-ACP → NADP + 7-methyl-3-hydroxy-octanoyl-ACP in the cytosol. 7-methyl-3-oxo-octanoyl-ACP:NADP+ oxidoreductase (EC 1.1.1.0), no gene assigned.
- 7-methyl-3-hydroxy-octanoyl-ACP → H2O + 7-methyl-trans-oct-2-enoyl-ACP in the cytosol. 7-methyl-3-hydroxy-octanoyl-ACP hydro-lyase (EC 4.2.1.0), no gene assigned.
- NADH + H+ + 7-methyl-trans-oct-2-enoyl-ACP → NAD + 7-methyl-octanoyl-ACP in the cytosol. 7-methyl-trans-oct-2-enoyl-ACP:NAD+ oxidoreductase (A-specific) (EC 1.3.1.0), encoded by 1590_._287_._peg_._2515.
- Malonyl-acyl-carrierprotein- + 7-methyl-octanoyl-ACP → CO2 + ACP + 9-methyl-3-oxo-decanoyl-ACP in the cytosol. 7-methyl-octanoyl-ACP:malonyl-[acyl-carrier-protein] C-acyltransferase (decarboxylating) (EC 2.3.1.0), encoded by (1590_._287_._peg_._179 or 1590_._287_._peg_._2505) and 1590_._287_._peg_._2509.
- NADPH + H+ + 9-methyl-3-oxo-decanoyl-ACP → NADP + 9-methyl-3-hydroxy-decanoyl-ACP in the cytosol. 9-methyl-3-oxo-decanoyl-ACP:NADP+ oxidoreductase (EC 1.1.1.0), no gene assigned.
- 9-methyl-3-hydroxy-decanoyl-ACP → H2O + 9-methyl-trans-dec-2-enoyl-ACP in the cytosol. 9-methyl-3-hydroxy-decanoyl-ACP hydro-lyase (EC 4.2.1.0), no gene assigned.
- NADH + H+ + 9-methyl-trans-dec-2-enoyl-ACP → NAD + 9-methyl-decanoyl-ACP in the cytosol. 9-methyl-trans-dec-2-enoyl-ACP:NAD+ oxidoreductase (A-specific) (EC 1.3.1.0), encoded by 1590_._287_._peg_._2515.
- Malonyl-acyl-carrierprotein- + 9-methyl-decanoyl-ACP → CO2 + ACP + 11-methyl-3-oxo-dodecanoyl-ACP in the cytosol. 9-methyl-decanoyl-ACP:malonyl-[acyl-carrier-protein] C-acyltransferase (decarboxylating) (EC 2.3.1.0), encoded by (1590_._287_._peg_._179 or 1590_._287_._peg_._2505) and 1590_._287_._peg_._2509.
- NADPH + H+ + 11-methyl-3-oxo-dodecanoyl-ACP → NADP + 11-methyl-3-hydroxy-dodecanoyl-ACP in the cytosol. 11-methyl-3-oxo-dodecanoyl-ACP:NADP+ oxidoreductase (EC 1.1.1.0), no gene assigned.
- 11-methyl-3-hydroxy-dodecanoyl-ACP → H2O + 11-methyl-trans-dodec-2-enoyl-ACP in the cytosol. 11-methyl-3-hydroxy-dodecanoyl-ACP hydro-lyase (EC 4.2.1.0), no gene assigned.
- NADH + H+ + 11-methyl-trans-dodec-2-enoyl-ACP → NAD + 11-methyl-dodecanoyl-ACP in the cytosol. 11-methyl-trans-dodec-2-enoyl-ACP:NAD+ oxidoreductase (A-specific) (EC 1.3.1.0), encoded by 1590_._287_._peg_._2515.
- Malonyl-acyl-carrierprotein- + 11-methyl-dodecanoyl-ACP → CO2 + ACP + 13-methyl-3-oxo-tetra-decanoyl-ACP in the cytosol. 11-methyl-dodecanoyl-ACP:malonyl-[acyl-carrier-protein] C-acyltransferase (decarboxylating) (EC 2.3.1.0), encoded by (1590_._287_._peg_._179 or 1590_._287_._peg_._2505) and 1590_._287_._peg_._2509.
- NADPH + H+ + 13-methyl-3-oxo-tetra-decanoyl-ACP → NADP + 13-methyl-3-hydroxy-tetra-decanoyl-ACP in the cytosol. 13-methyl-3-oxo-tetra-decanoyl-ACP:NADP+ oxidoreductase (EC 1.1.1.0), no gene assigned.
- 13-methyl-3-hydroxy-tetra-decanoyl-ACP → H2O + 13-methyl-trans-tetra-dec-2-enoyl-ACP in the cytosol. 13-methyl-3-hydroxy-tetra-decanoyl-ACP hydro-lyase (EC 4.2.1.0), no gene assigned.
- NADH + H+ + 13-methyl-trans-tetra-dec-2-enoyl-ACP → NAD + 13-methyl-tetra-decanoyl-ACP in the cytosol. 13-methyl-trans-tetra-dec-2-enoyl-ACP:NAD+ oxidoreductase (A-specific) (EC 1.3.1.0), encoded by 1590_._287_._peg_._2515.
- Malonyl-acyl-carrierprotein- + 13-methyl-tetra-decanoyl-ACP → CO2 + ACP + 15-methyl-3-oxo-hexa-decanoyl-ACP in the cytosol. 13-methyl-tetra-decanoyl-ACP:malonyl-[acyl-carrier-protein] C-acyltransferase (decarboxylating) (EC 2.3.1.0), encoded by (1590_._287_._peg_._179 or 1590_._287_._peg_._2505) and 1590_._287_._peg_._2509.
- NADPH + H+ + 15-methyl-3-oxo-hexa-decanoyl-ACP → NADP + 15-methyl-3-hydroxy-hexa-decanoyl-ACP in the cytosol. 15-methyl-3-oxo-hexa-decanoyl-ACP:NADP+ oxidoreductase (EC 1.1.1.0), no gene assigned.
- 15-methyl-3-hydroxy-hexa-decanoyl-ACP → H2O + 15-methyl-trans-hexa-dec-2-enoyl-ACP in the cytosol. 15-methyl-3-hydroxy-hexa-decanoyl-ACP hydro-lyase (EC 4.2.1.0), no gene assigned.
- NADH + H+ + 15-methyl-trans-hexa-dec-2-enoyl-ACP → NAD + 15-methyl-hexa-decanoyl-ACP in the cytosol. 15-methyl-trans-hexa-dec-2-enoyl-ACP:NAD+ oxidoreductase (A-specific) (EC 1.3.1.0), encoded by 1590_._287_._peg_._2515.
- NADPH + H+ + 4-methyl-3-oxo-hexanoyl-ACP → NADP + 4-methyl-3-hydroxy-hexanoyl-ACP in the cytosol. 4-methyl-3-oxo-hexanoyl-ACP:NADP+ oxidoreductase (EC 1.1.1.0), no gene assigned.
- 4-methyl-3-hydroxy-hexanoyl-ACP → H2O + 4-methyl-trans-hex-2-enoyl-ACP in the cytosol. 4-methyl-3-hydroxy-hexanoyl-ACP hydro-lyase (EC 4.2.1.0), no gene assigned.
- NADH + H+ + 4-methyl-trans-hex-2-enoyl-ACP → NAD + 4-methyl-hexanoyl-ACP in the cytosol. 4-methyl-trans-hex-2-enoyl-ACP:NAD+ oxidoreductase (A-specific) (EC 1.3.1.0), encoded by 1590_._287_._peg_._2515.
- Malonyl-acyl-carrierprotein- + 4-methyl-hexanoyl-ACP → CO2 + ACP + 6-methyl-3-oxo-octanoyl-ACP in the cytosol. 4-methyl-hexanoyl-ACP:malonyl-[acyl-carrier-protein] C-acyltransferase (decarboxylating) (EC 2.3.1.0), encoded by (1590_._287_._peg_._179 or 1590_._287_._peg_._2505) and 1590_._287_._peg_._2509.
- NADPH + H+ + 6-methyl-3-oxo-octanoyl-ACP → NADP + 6-methyl-3-hydroxy-octanoyl-ACP in the cytosol. 6-methyl-3-oxo-octanoyl-ACP:NADP+ oxidoreductase (EC 1.1.1.0), no gene assigned.
- 6-methyl-3-hydroxy-octanoyl-ACP → H2O + 6-methyl-trans-oct-2-enoyl-ACP in the cytosol. 6-methyl-3-hydroxy-octanoyl-ACP hydro-lyase (EC 4.2.1.0), no gene assigned.
- NADH + H+ + 6-methyl-trans-oct-2-enoyl-ACP → NAD + 6-methyl-octanoyl-ACP in the cytosol. 6-methyl-trans-oct-2-enoyl-ACP:NAD+ oxidoreductase (A-specific) (EC 1.3.1.0), encoded by 1590_._287_._peg_._2515.
- Malonyl-acyl-carrierprotein- + 6-methyl-octanoyl-ACP → CO2 + ACP + 8-methyl-3-oxo-decanoyl-ACP in the cytosol. 6-methyl-octanoyl-ACP:malonyl-[acyl-carrier-protein] C-acyltransferase (decarboxylating) (EC 2.3.1.0), encoded by (1590_._287_._peg_._179 or 1590_._287_._peg_._2505) and 1590_._287_._peg_._2509.
- NADPH + H+ + 8-methyl-3-oxo-decanoyl-ACP → NADP + 8-methyl-3-hydroxy-decanoyl-ACP in the cytosol. 8-methyl-3-oxo-decanoyl-ACP:NADP+ oxidoreductase (EC 1.1.1.0), no gene assigned.
- 8-methyl-3-hydroxy-decanoyl-ACP → H2O + 8-methyl-trans-dec-2-enoyl-ACP in the cytosol. 8-methyl-3-hydroxy-decanoyl-ACP hydro-lyase (EC 4.2.1.0), no gene assigned.
- NADH + H+ + 8-methyl-trans-dec-2-enoyl-ACP → NAD + 8-methyl-decanoyl-ACP in the cytosol. 8-methyl-trans-dec-2-enoyl-ACP:NAD+ oxidoreductase (A-specific) (EC 1.3.1.0), encoded by 1590_._287_._peg_._2515.
- Malonyl-acyl-carrierprotein- + 8-methyl-decanoyl-ACP → CO2 + ACP + 10-methyl-3-oxo-dodecanoyl-ACP in the cytosol. 8-methyl-decanoyl-ACP:malonyl-[acyl-carrier-protein] C-acyltransferase (decarboxylating) (EC 2.3.1.0), encoded by (1590_._287_._peg_._179 or 1590_._287_._peg_._2505) and 1590_._287_._peg_._2509.
- NADPH + H+ + 10-methyl-3-oxo-dodecanoyl-ACP → NADP + 10-methyl-3-hydroxy-dodecanoyl-ACP in the cytosol. 10-methyl-3-oxo-dodecanoyl-ACP:NADP+ oxidoreductase (EC 1.1.1.0), no gene assigned.
- 10-methyl-3-hydroxy-dodecanoyl-ACP → H2O + 10-methyl-trans-dodec-2-enoyl-ACP in the cytosol. 10-methyl-3-hydroxy-dodecanoyl-ACP hydro-lyase (EC 4.2.1.0), no gene assigned.
- NADH + H+ + 10-methyl-trans-dodec-2-enoyl-ACP → NAD + 10-methyl-dodecanoyl-ACP in the cytosol. 10-methyl-trans-dodec-2-enoyl-ACP:NAD+ oxidoreductase (A-specific) (EC 1.3.1.0), encoded by 1590_._287_._peg_._2515.
- Malonyl-acyl-carrierprotein- + 10-methyl-dodecanoyl-ACP → CO2 + ACP + 12-methyl-3-oxo-tetra-decanoyl-ACP in the cytosol. 10-methyl-dodecanoyl-ACP:malonyl-[acyl-carrier-protein] C-acyltransferase (decarboxylating) (EC 2.3.1.0), encoded by (1590_._287_._peg_._179 or 1590_._287_._peg_._2505) and 1590_._287_._peg_._2509.
- NADPH + H+ + 12-methyl-3-oxo-tetra-decanoyl-ACP → NADP + 12-methyl-3-hydroxy-tetra-decanoyl-ACP in the cytosol. 12-methyl-3-oxo-tetra-decanoyl-ACP:NADP+ oxidoreductase (EC 1.1.1.0), no gene assigned.
- 12-methyl-3-hydroxy-tetra-decanoyl-ACP → H2O + 12-methyl-trans-tetra-dec-2-enoyl-ACP in the cytosol. 12-methyl-3-hydroxy-tetra-decanoyl-ACP hydro-lyase (EC 4.2.1.0), no gene assigned.